Organism: Homo sapiens
Category: Metabolic

## Description
A triglyceride (TG, triacylglycerol, TAG, or triacylglyceride) is an ester derived from glycerol and three fatty acids. Triglycerides are the main constituents of body fat in humans and other animals, as well as vegetable fat. They are also present in the blood to enable the bidirectional transference of adipose fat and blood glucose from the liver, and are a major component of human skin oils. (Wikipedia) De novo biosynthesis of triglycerides is also known as the phosphatidic acid pathway, and it is mainly associated with the liver and adipose tissue. All membrane-localized enzymes are coloured dark green in the image. First, dihydroxyacetone phosphate (or glycerone phosphate) from glycolysis is used by the cytosolic enzyme glycerol-3-phosphate dehydrogenase [NAD(+)] to synthesize sn-glycerol 3-phosphate. Second, the mitochondrial outer membrane enzyme glycerol-3-phosphate acyltransferase esterifies an acyl-group to the sn-1 position of sn-glycerol 3-phosphate to form 1-acyl-sn-glycerol 3-phosphate (lysophosphatidic acid or LPA). The next three steps are localized to the endoplasmic reticulum membrane. The enzyme 1-acyl-sn-glycerol-3-phosphate acyltransferase converts LPA into phosphatidic acid (1,2-diacyl-sn-glycerol 3-phosphate) by esterifying an acyl-group to the sn-2 position of the glycerol backbone. Next, magnesium-dependent phosphatidate phosphatase catalyzes the conversion of phosphatidic acid into diacylglycerol. Last, the enzyme diacylglycerol O-acyltransferase synthesizes triacylglycerol from diacylglycerol and a fatty acyl-CoA.

## Reactions and transport
1. NADH + Dihydroxyacetone phosphate + Hydrogen Ion => NAD + Glycerol 3-phosphate; catalyst: Glycerol-3-phosphate dehydrogenase [NAD(+)], cytoplasmic (GPD1)
2. Heneicosanoyl-CoA + Glycerol 3-phosphate => Coenzyme A + LPA(21:0/0:0); catalyst: Glycerol-3-phosphate acyltransferase 1, mitochondrial (GPAM)
3. LPA(21:0/0:0) + Palmityl-CoA => Coenzyme A + PA(21:0/16:0); catalyst: 1-acyl-sn-glycerol-3-phosphate acyltransferase alpha (AGPAT1)
4. Water + PA(21:0/16:0) => DG(21:0/16:0/0:0) + Phosphate; catalyst: Phosphatidate phosphatase LPIN1 (LPIN1)
5. DG(21:0/16:0/0:0) + Isohexadecanoyl-CoA => Coenzyme A + TG(21:0/16:0/i-16:0); catalyst: Diacylglycerol O-acyltransferase 1 (DGAT1)

## Linked pathways
Glycolysis via Dihydroxyacetone phosphate

## Proteins
Glycerol-3-phosphate acyltransferase 1, mitochondrial (GPAM, Q9HCL2); Glycerol-3-phosphate dehydrogenase [NAD(+)], cytoplasmic (GPD1, P21695); 1-acyl-sn-glycerol-3-phosphate acyltransferase alpha (AGPAT1, Q99943); Diacylglycerol O-acyltransferase 1 (DGAT1, O75907); Phosphatidate phosphatase LPIN1 (LPIN1, Q14693)

## Metabolites
Coenzyme A; DG(21:0/16:0/0:0); Dihydroxyacetone phosphate; Glycerol 3-phosphate; Heneicosanoyl-CoA; Hydrogen Ion; Isohexadecanoyl-CoA; LPA(21:0/0:0); NAD; NADH; PA(21:0/16:0); Palmityl-CoA; Phosphate; TG(21:0/16:0/i-16:0); Water

## References
PMID 18238778, PMID 21873652, PMID 16214399, PMID 8944226, PMID 24549054, PMID 7772607, PMID 14702039, PMID 17974005

Pathway: De Novo Triacylglycerol Biosynthesis TG(21:0/16:0/i-16:0) (SMP0035391, PW036293)